acIII-FNE-F8_SEED_model (celawson87/reverseEcology): Phenylalanine metabolism
Organism: an organism or community that the file does not name
4 reactions and 5 genes.
The model file names no subsystems; reactions are grouped by the subsystem or pathway that their identifiers have in BiGG, VMH, KEGG or MetaCyc, so a group may be only a fragment of its pathway.

reaction | equation | compartment | EC | gene rule | PMID
rxn00497_c0: L-Phenylalanine carboxy-lyase | H+ + L-Phenylalanine => Phenethylamine + CO2 | cytosol_0 | 4.1.1.53 | acIII-FNE-F8_CDS_3675 | -
rxn04750_c0: (S)-3-hydroxyacyl-CoA:NAD+ oxidoreductase | NAD + (3S)-3-Hydroxyadipyl-CoA <=> H+ + NADH + 3-Oxoadipyl-CoA | cytosol_0 | 1.1.1.35 | unknown gene and acIII-FNE-F8_CDS_3779 | -
rxn01843_c0: 2-phenylacetamide amidohydrolase | H+ + H2O + 2-Phenylacetamide <=> NH3 + PACT | cytosol_0 | 3.5.1.4 | acIII-FNE-F8_CDS_4271 | -
rxn00493_c0: L-Phenylalanine:2-oxoglutarate aminotransferase | L-Phenylalanine + 2-Oxoglutarate <=> Phenylpyruvate + L-Glutamate | cytosol_0 | 2.6.1.58 | acIII-FNE-F8_CDS_2474 and acIII-FNE-F8_CDS_3058 | -